ecoli (jotech/gapseq): 3-hydroxypropanoate cycle
Organism: an organism or community that the file does not name
9 reactions and 21 genes.

1. carbonate hydro-lyase (carbon-dioxide-forming) (rxn00102_c0), EC 4.2.1.1
   H+ + H2CO3 <-> H2O + CO2  (cytosol)
   Genes: NP_416779.2 and (NP_416780.1 or NP_416785.1) and NP_416789.2
   KEGG R00132, R10092; MetaNetX MNXR100482

2. 3-oxopropanoate:NADP+ oxidoreductase (CoA-malonylating) (rxn00532_c0), EC 1.2.1.18
   NADP + CoA + 3-Oxopropanoate <-> H+ + NADPH + Malonyl-CoA  (cytosol)
   Genes: NP_414846.1 or NP_415816.1 or NP_415903.4 or NP_415961.1 or NP_417147.1 or NP_418045.4
   KEGG R00740; MetaNetX MNXR106663

3. (R)-Methylmalonyl-CoA CoA-carbonylmutase (rxn00602_c0), EC 5.4.99.2
   L-methylmalonyl-CoA <-> Succinyl-CoA  (cytosol)
   Genes: NP_417392.1
   KEGG R00833; MetaNetX MNXR101661

4. 3-Hydroxypropionyl-CoA hydro-lyase (rxn02181_c0), EC 4.2.1.17
   3-Hydroxypropanoyl-CoA <-> H2O + Acrylyl-CoA  (cytosol)
   Genes: NP_415911.1 or NP_415912.1 or NP_416843.1 or NP_418288.1
   KEGG R03045; MetaNetX MNXR100691

5. propanoyl-CoA:NADP+ 2-oxidoreductase (rxn00668_c0), EC 1.3.1.84
   NADPH + Acrylyl-CoA -> NADP + Propionyl-CoA  (cytosol)
   Genes: NP_417719.1
   KEGG R00919; MetaNetX MNXR102415

6. Acetyl-CoA carbon-dioxide ligase (rxn05321_c0), EC 2.1.3.15
   Acetyl-CoA + carboxybiotin -> Malonyl-CoA + BIOT  (cytosol)
   Genes: NP_414727.1 and NP_416819.1

7. 3-hydroxypropionate:NADP+ oxidoreductase (rxn16149_c0), EC 1.1.1.298
   H+ + NADPH + 3-Oxopropanoate -> NADP + Hydracrylic acid  (cytosol)
   Genes: NP_415528.1 or NP_416057.1

8. biotin-carboxyl-carrier-protein:carbon-dioxide ligase (ADP-forming) (rxn06672_c0), EC 6.3.4.14
   ATP + H2CO3 + Holo-[carboxylase] -> Phosphate + H+ + ADP + Carboxybiotin-carboxyl-carrier protein  (cytosol)
   Genes: NP_417722.1
   KEGG R04385; MetaNetX MNXR96330

9. Acetyl-CoA:carbon-dioxide ligase (ADP-forming) (rxn06673_c0), EC 2.1.3.15
   Acetyl-CoA + Carboxybiotin-carboxyl-carrier protein -> Malonyl-CoA + Holo-[carboxylase]  (cytosol)
   Genes: NP_414727.1 and NP_416819.1
   KEGG R04386; MetaNetX MNXR95220

Genes: NP_416779.2, NP_416780.1, NP_416785.1, NP_416789.2, NP_414846.1, NP_415816.1, NP_415903.4, NP_415961.1, NP_417147.1, NP_418045.4, NP_417392.1, NP_417719.1, NP_415911.1, NP_415912.1, NP_416843.1, NP_418288.1, NP_414727.1, NP_416819.1, NP_417722.1, NP_415528.1, NP_416057.1